iAF987 (SBRG/bigg_models_data): genome-scale metabolic model of an organism or community that the file does not name
File iAF987.xml in the GitHub repository SBRG/bigg_models_data.

The model has 1285 reactions, 1109 metabolites and 986 genes. Metabolites by compartment: cytosol 850, periplasm 160, extra-organism 99.

Subsystems (reactions, genes):
- Vitamins and Cofactor Biosynthesis: 149, 132
- Amino Acid Metabolism: 140, 149
- Transport, Inner Membrane: 127, 78
- Cell Envelope Biosynthesis: 119, 48
- Glycerophospholipid Metabolism: 107, 26
- Exchange and demand reactions: 97, 0
- Nucleotide Metabolism: 84, 88
- Central Metabolism: 74, 104
- Transport, Outer Membrane: 65, 2
- Lipopolysaccharide Biosynthesis / Recycling: 60, 38
- Membrane Lipid Metabolism: 48, 38
- Alternate Carbon Metabolism: 42, 39
- Murein Recycling: 38, 19
- Aromatic Compound degradation: 27, 63
- Energy Metabolism: 27, 130
- Murein Biosynthesis: 16, 7
- Other: 14, 17
- Nitrogen Metabolism: 11, 27
- Valine, leucine and isoleucine degradation: 7, 9
- Metal Respiration: 6, 4
- Queuosine biosynthesis: 4, 8
- Anaplerotic Pathway: 4, 7
- Spontaneous Reaction: 4, 0
- Sulfur Metabolism: 4, 6
- Reactions with no subsystem: 3, 3
- Tyrosine, Tryptophan, and Phenylalanine Metabolism: 3, 8
- Folate Metabolism: 2, 4
- Carbohydrate Metabolism: 2, 5
- Transport, Outer Membrane Porin: 1, 2

Biomass reaction Geobacter metallireducens biomass objective function (iAF987) - WT - with 79.20 GAM estimate: 0.000223 10-Formyltetrahydrofolate [cytosol] + 0.000223 2-Demethylmenaquinol 8 [cytosol] + 2.5e-05 [2Fe-2S] iron-sulfur cluster [cytosol] + 0.000248 [4Fe-4S] iron-sulfur cluster [cytosol] + 0.000223 5-Methyltetrahydrofolate [cytosol] + 0.000279 Acetyl-CoA [cytosol] + 0.000223 Adenosylcobalamin [cytosol] + 0.49649 L-Alanine [cytosol] + 0.000223 S-Adenosyl-L-methionine [cytosol] + 0.28589 L-Arginine [cytosol] + 0.23298 L-Asparagine [cytosol] + 0.23298 L-Aspartate [cytosol] + 79.2987 ATP [cytosol] + 0.000116 bis-molybdopterin guanine dinucleotide [cytosol] + 2e-06 Biotin [cytosol] + 0.004954 Calcium [cytosol] + 0.000223 chorismate [cytosol] + 0.004954 Chloride [cytosol] + 0.000168 Coenzyme A [cytosol] + 2.4e-05 Co2+ [cytosol] + 0.075407 CTP [cytosol] + 0.000675 Cu2+ [cytosol] + 0.088513 L-Cysteine [cytosol] + 0.032312 dATP [cytosol] + 0.047392 dCTP [cytosol] + 0.047392 dGTP [cytosol] + 0.032312 dTTP [cytosol] + 0.000223 Flavin adenine dinucleotide oxidized [cytosol] + 0.013822 Fe2+ [cytosol] + 0.254349 L-Glutamine [cytosol] + 0.254349 L-Glutamate [cytosol] + 0.592125 Glycine [cytosol] + 0.185024 Glycogen [cytosol] + 0.121489 GTP [cytosol] + 74.0306 H2O [cytosol] + 0.000223 Heme O [cytosol] + 0.091566 L-Histidine [cytosol] + 0.2808 L-Isoleucine [cytosol] + 0.18579 potassium [cytosol] + 0.43545 L-Leucine [cytosol] + 0.33167 L-Lysine [cytosol] + 3.1e-05 Malonyl-CoA [cytosol] + 0.14854 L-Methionine [cytosol] + 0.008257 magnesium [cytosol] + 0.000223 5,10-Methylenetetrahydrofolate [cytosol] + 0.000658 Mn2+ [cytosol] + 7e-06 Molybdate [cytosol] + 7e-06 molybdopterin guanine dinucleotide [cytosol] + 0.000223 Menaquinol 8 [cytosol] + 0.001787 Nicotinamide adenine dinucleotide [cytosol] + 4.5e-05 Nicotinamide adenine dinucleotide - reduced [cytosol] + 0.000112 Nicotinamide adenine dinucleotide phosphate [cytosol] + 0.000335 Nicotinamide adenine dinucleotide phosphate - reduced [cytosol] + 0.012386 Ammonium [cytosol] + 0.000307 nickel [cytosol] + 0.005125 phosphatidylethanolamine (ditetradecanoyl, n-C14:0) [cytosol] + 0.015467 phosphatidylethanolamine (dihexadecanoyl, n-C16:0) [cytosol] + 0.022649 phosphatidylethanolamine (dihexadec-9enoyl, n-C16:1) [cytosol] + 0.002327 phosphatidylethanolamine (dioctadec-11-enoyl, n-C18:1) [cytosol] + 0.002372 Phosphatidylglycerol (ditetradecanoyl, n-C14:0) [cytosol] + 0.007159 Phosphatidylglycerol (dihexadecanoyl, n-C16:0) [cytosol] + 0.010483 Phosphatidylglycerol (dihexadec-9-enoyl, n-C16:1) [cytosol] + 0.000357 Phosphatidylglycerol (dioctadec-11-enoyl, n-C18:1) [cytosol] + 0.179062 L-Phenylalanine [cytosol] + 0.000223 Protoheme [cytosol] + 0.213653 L-Proline [cytosol] + 0.030683 Putrescine [cytosol] + 0.000223 Pyridoxal 5'-phosphate [cytosol] + 0.000223 Riboflavin [cytosol] + 0.208566 L-Serine [cytosol] + 0.000223 Siroheme [cytosol] + 0.004129 Sulfate [cytosol] + 0.00607 Spermidine [cytosol] + 9.8e-05 Succinyl-CoA [cytosol] + 0.000223 5,6,7,8-Tetrahydrofolate [cytosol] + 0.000223 Thiamine diphosphate [cytosol] + 0.245193 L-Threonine [cytosol] + 0.054939 L-Tryptophan [cytosol] + 0.13328 L-Tyrosine [cytosol] + 5.5e-05 Undecaprenyl diphosphate [cytosol] + 0.081392 UTP [cytosol] + 0.408993 L-Valine [cytosol] + 0.000325 Zinc [cytosol] + 0.013207 4-Amino-4-deoxy-L-arabinose modified core oligosaccharide lipid A (G. metallireducens, variant 1) [extra-organism] + 0.00122 cardiolipin (tetratetradecanoyl, n-C14:0) [periplasm] + 0.003683 cardiolipin (tetrahexadecanoyl, n-C16:0) [periplasm] + 0.005393 cardiolipin (tetrahexadec-9-enoyl, n-C16:1) [periplasm] + 0.000215 cardiolipin (tetraoctadec-11-enoyl, n-C18:1) [periplasm] + 0.001614 two linked disacharide tripeptide murein units (uncrosslinked, middle of chain) [periplasm] + 0.000726 two disacharide linked murein units, tripeptide crosslinked tetrapeptide (A2pm->D-ala) (middle of chain) [periplasm] + 0.006457 two linked disacharide tetrapeptide murein units (uncrosslinked, middle of chain) [periplasm] + 0.006538 two disacharide linked murein units, tetrapeptide corsslinked tetrapeptide (A2pm->D-ala) (middle of chain) [periplasm] + 0.000807 three disacharide linked murein units (tetrapeptide crosslinked tetrapeptide (A2pm->D-ala) & tetrapeptide corsslinked tetrapeptide (A2pm->D-ala)) (middle of chain) [periplasm] + 0.013178 phosphatidylethanolamine (ditetradecanoyl, n-C14:0) [periplasm] + 0.039773 phosphatidylethanolamine (dihexadecanoyl, n-C16:0) [periplasm] + 0.058241 phosphatidylethanolamine (dihexadec-9enoyl, n-C16:1) [periplasm] + 0.000905 phosphatidylethanolamine (dioctadec-11-enoyl, n-C18:1) [periplasm] + 0.002021 Phosphatidylglycerol (ditetradecanoyl, n-C14:0) [periplasm] + 0.006098 Phosphatidylglycerol (dihexadecanoyl, n-C16:0) [periplasm] + 0.00893 Phosphatidylglycerol (dihexadec-9-enoyl, n-C16:1) [periplasm] + 0.000419 Phosphatidylglycerol (dioctadec-11-enoyl, n-C18:1) [periplasm] => 79.2 ADP [cytosol] + 79.2 H+ [cytosol] + 79.1959 Phosphate [cytosol] + 0.536443 Diphosphate [cytosol]

Biomass reaction Geobacter metallireducens biomass objective function (iAF987) - core - with 79.20 GAM estimate: 0.000223 10-Formyltetrahydrofolate [cytosol] + 2.5e-05 [2Fe-2S] iron-sulfur cluster [cytosol] + 0.00025 [4Fe-4S] iron-sulfur cluster [cytosol] + 0.5142 L-Alanine [cytosol] + 0.000223 S-Adenosyl-L-methionine [cytosol] + 0.2961 L-Arginine [cytosol] + 0.2413 L-Asparagine [cytosol] + 0.2413 L-Aspartate [cytosol] + 79.3028 ATP [cytosol] + 2e-06 Biotin [cytosol] + 0.005048 Calcium [cytosol] + 0.005048 Chloride [cytosol] + 0.000168 Coenzyme A [cytosol] + 2.4e-05 Co2+ [cytosol] + 0.0785 CTP [cytosol] + 0.000687 Cu2+ [cytosol] + 0.09168 L-Cysteine [cytosol] + 0.03363 dATP [cytosol] + 0.04933 dCTP [cytosol] + 0.04933 dGTP [cytosol] + 0.03363 dTTP [cytosol] + 0.000223 Flavin adenine dinucleotide oxidized [cytosol] + 0.014083 Fe2+ [cytosol] + 0.2634 L-Glutamine [cytosol] + 0.2634 L-Glutamate [cytosol] + 0.6133 Glycine [cytosol] + 0.1265 GTP [cytosol] + 73.846 H2O [cytosol] + 0.09484 L-Histidine [cytosol] + 0.2908 L-Isoleucine [cytosol] + 0.1893 potassium [cytosol] + 0.451 L-Leucine [cytosol] + 0.3435 L-Lysine [cytosol] + 0.1538 L-Methionine [cytosol] + 0.008413 magnesium [cytosol] + 0.000223 5,10-Methylenetetrahydrofolate [cytosol] + 0.00067 Mn2+ [cytosol] + 7e-06 Molybdate [cytosol] + 7e-06 molybdopterin guanine dinucleotide [cytosol] + 0.000223 Menaquinol 8 [cytosol] + 0.001787 Nicotinamide adenine dinucleotide [cytosol] + 0.000112 Nicotinamide adenine dinucleotide phosphate [cytosol] + 0.01262 Ammonium [cytosol] + 0.000313 nickel [cytosol] + 0.03673 phosphatidylethanolamine (dihexadecanoyl, n-C16:0) [cytosol] + 0.04192 phosphatidylethanolamine (dihexadec-9enoyl, n-C16:1) [cytosol] + 0.1855 L-Phenylalanine [cytosol] + 0.000223 Protoheme [cytosol] + 0.2213 L-Proline [cytosol] + 0.000223 Pyridoxal 5'-phosphate [cytosol] + 0.000223 Riboflavin [cytosol] + 0.216 L-Serine [cytosol] + 0.000223 Siroheme [cytosol] + 0.004206 Sulfate [cytosol] + 0.000223 5,6,7,8-Tetrahydrofolate [cytosol] + 0.000223 Thiamine diphosphate [cytosol] + 0.2539 L-Threonine [cytosol] + 0.0569 L-Tryptophan [cytosol] + 0.138 L-Tyrosine [cytosol] + 5.5e-05 Undecaprenyl diphosphate [cytosol] + 0.08473 UTP [cytosol] + 0.4236 L-Valine [cytosol] + 0.000331 Zinc [cytosol] + 0.02337 KDO(2)-lipid IV(A) [extra-organism] + 0.01638 two disacharide linked murein units, pentapeptide crosslinked tetrapeptide (A2pm->D-ala) (middle of chain) [periplasm] + 0.06821 phosphatidylethanolamine (dihexadecanoyl, n-C16:0) [periplasm] + 0.07785 phosphatidylethanolamine (dihexadec-9enoyl, n-C16:1) [periplasm] => 79.2 ADP [cytosol] + 79.2 H+ [cytosol] + 79.1958 Phosphate [cytosol] + 0.5584 Diphosphate [cytosol]